One subsystem of EMBL GEMs Streptococcus parasanguinis ATCC 15912, a genome-scale metabolic model of Streptococcus parasanguinis ATCC 15912: 63 reactions and 55 genes.
The model file names no subsystems; reactions are grouped by the subsystem or pathway that their identifiers have in BiGG, VMH, KEGG or MetaCyc, so a group may be only a fragment of its pathway.

reaction | equation | compartment | EC | gene rule | PMID
5-dehydro-D-gluconate reductase | 5-Dehydro-D-gluconate + H+ + Nicotinamide adenine dinucleotide phosphate - reduced <=> D-Gluconate + Nicotinamide adenine dinucleotide phosphate | cytosol | 1.1.1.69 | HMPREF0833_RS00730 [WP_013903273_1] | -
Arbutin 6-phosphate glucohydrolase | Arbutin 6-phosphate + H2O => D-Glucose 6-phosphate + Hydroquinone | cytosol | 3.2.1.86 | HMPREF0833_RS01730 [WP_003003486_1] | -
Phosphoglucomutase | D-Glucose 1-phosphate <=> D-Glucose 6-phosphate | cytosol | 5.4.2.5 | glmM [WP_013903338_1] or HMPREF0833_RS03710 [WP_041818264_1] | -
N-Acetylneuraminate lyase | N-Acetylneuraminate => N-Acetyl-D-mannosamine + Pyruvate | cytosol | 4.1.3.3 | HMPREF0833_RS07670 [WP_041818400_1] | -
N-acetyl-D-mannosamine kinase | N-Acetyl-D-mannosamine + ATP => N-Acetyl-D-mannosamine 6-phosphate + ADP + H+ | cytosol | 2.7.1.60 | HMPREF0833_RS02655 [WP_013903586_1] or hprK [WP_013903893_1] | -
N-acetylmannosamine 6-phosphate epimerase | N-Acetyl-D-mannosamine 6-phosphate <=> N-Acetyl-D-glucosamine 6-phosphate | cytosol | 5.1.3.9 | HMPREF0833_RS07640 [WP_013904412_1] | -
N-acetylglucosamine-6-phosphate deacetylase | N-Acetyl-D-glucosamine 6-phosphate + H2O => Acetate + D-Glucosamine 6-phosphate | cytosol | 3.5.1.25 | nagA [WP_041818523_1] | -
Glucosamine-6-phosphate deaminase | D-Glucosamine 6-phosphate + H2O => D-Fructose 6-phosphate + Ammonium | cytosol | 3.5.99.6 | HMPREF0833_RS00985 [WP_003017792_1] or HMPREF0833_RS07575 [WP_013904402_1] | -
D-fructose 6-phosphate phosphatase | D-Fructose 6-phosphate + H2O => D-Fructose + Phosphate | cytosol | - | HMPREF0833_RS05885 [WP_041818366_1] | -
Hexokinase (D-fructose:ATP) | ATP + D-Fructose => ADP + D-Fructose 6-phosphate + H+ | cytosol | 2.7.1.4 | scrK [WP_003016958_1] or HMPREF0833_RS08170 [WP_013904465_1] | -
Mannose-6-phosphate isomerase | D-Mannose 6-phosphate <=> D-Fructose 6-phosphate | cytosol | 5.3.1.8 | manA [WP_041818357_1] | -
Alcohol dehydrogenase (glycerol) | D-Glyceraldehyde + H+ + Nicotinamide adenine dinucleotide - reduced <=> Glycerol + Nicotinamide adenine dinucleotide | cytosol | 1.1.1.72 | WP_013903634.1 | -
Glycerol dehydrogenase | Glycerol + Nicotinamide adenine dinucleotide => Dihydroxyacetone + H+ + Nicotinamide adenine dinucleotide - reduced | cytosol | 1.1.1.6 | HMPREF0833_RS08615 [WP_013904537_1] | -
Glycerol kinase | ATP + Glycerol => ADP + Glycerol 3-phosphate + H+ | cytosol | 2.7.1.30 | glpK [WP_013903464_1] | -
Glycerol-3-phosphatase | Glycerol 3-phosphate + H2O => Glycerol + Phosphate | cytosol | 3.1.3.21 | HMPREF0833_RS05885 [WP_041818366_1] | -
Alcohol dehydrogenase (butanol) | Nicotinamide adenine dinucleotide + Butanol <=> Butanal + H+ + Nicotinamide adenine dinucleotide - reduced | cytosol | 1.1.1, 1.1.1.- | WP_013903634.1 | -
L-fucose isomerase | D Arabinose <=> D-Ribulose | cytosol | 5.3.1.3 | mutS [WP_013904323_1] | -
Arginine deiminase | L-Arginine + H2O => L-Citrulline + Ammonium | cytosol | 3.5.3.6 | arcA [WP_003017680_1] | -
6-phospho-beta-glucosidase | H2O + 6pgg c => D-Glucose 6-phosphate + D-Glucose | cytosol | - | HMPREF0833_RS01730 [WP_003003486_1] | -
Fatty acid oxidation (Butanoyl-CoA ) | Butanoyl-CoA + Flavin adenine dinucleotide oxidized + H2O + Nicotinamide adenine dinucleotide => Acetoacetyl-CoA + Flavin adenine dinucleotide reduced + H+ + Nicotinamide adenine dinucleotide - reduced | cytosol | - | - | -
Beta-fructofuranosidase | H2O + Sucrose 6-phosphate => D-Fructose + D-Glucose 6-phosphate | cytosol | 3.2.1.26 | HMPREF0833_RS00445 [WP_013903227_1] or HMPREF0833_RS05505 [WP_013904091_1] | -
Fructose-1-phosphate kinase | ATP + D-Fructose 1-phosphate => ADP + D-Fructose 1,6-bisphosphate + H+ | cytosol | 2.7.1.56 | pfkB [WP_013903645_1] | -
A-galactosidase (melibiose) | H2O + Melibiose => D-Galactose + D-Glucose | cytosol | 3.2.1.22 | HMPREF0833_RS05700 [WP_013904122_1] or HMPREF0833_RS03725 [WP_041818267_1] | -
Galactokinase | ATP + D-Galactose <=> ADP + Alpha-D-Galactose 1-phosphate + H+ | cytosol | 2.7.1.6 | WP_041818484.1 | -
UDPglucose--hexose-1-phosphate uridylyltransferase | Alpha-D-Galactose 1-phosphate + UDPglucose <=> D-Glucose 1-phosphate + UDPgalactose | cytosol | 2.7.7.12 | - | -
Maltodextrin phosphorylase (maltopentaose) | Maltopentaose + Phosphate <=> D-Glucose 1-phosphate + Maltotetraose | cytosol | 2.4.1.1 | glgP [WP_013904327_1] | -
Maltodextrin phosphorylase (maltohexaose) | Maltohexaose + Phosphate <=> D-Glucose 1-phosphate + Maltopentaose | cytosol | 2.4.1.1 | glgP [WP_013904327_1] | -
Maltodextrin phosphorylase (maltoheptaose) | Maltoheptaose + Phosphate <=> D-Glucose 1-phosphate + Maltohexaose | cytosol | 2.4.1.1 | glgP [WP_013904327_1] | -
Amylomaltase (maltohexaose) | Maltose + Maltohexaose => D-Glucose + Maltoheptaose | cytosol | 2.4.1.25 | malQ [WP_013904328_1] | -
Maltodextrin glucosidase (maltoheptaose) | H2O + Maltoheptaose => D-Glucose + Maltohexaose | cytosol | 3.2.1.20 | HMPREF0833_RS01865 [WP_013903451_1] or HMPREF0833_RS05695 [WP_013904121_1] or HMPREF0833_RS05700 [WP_013904122_1] | -
Maltodextrin glucosidase (maltohexaose) | H2O + Maltohexaose => D-Glucose + Maltopentaose | cytosol | 3.2.1.20 | HMPREF0833_RS01865 [WP_013903451_1] or HMPREF0833_RS05695 [WP_013904121_1] or HMPREF0833_RS05700 [WP_013904122_1] | -
Amylomaltase (maltopentaose) | Maltose + Maltopentaose => D-Glucose + Maltohexaose | cytosol | 2.4.1.25 | malQ [WP_013904328_1] | -
Maltodextrin glucosidase (maltopentaose) | H2O + Maltopentaose => D-Glucose + Maltotetraose | cytosol | 3.2.1.74 | HMPREF0833_RS01865 [WP_013903451_1] or HMPREF0833_RS05695 [WP_013904121_1] or HMPREF0833_RS05700 [WP_013904122_1] | -
Amylomaltase (maltotetraose) | Maltose + Maltotetraose => D-Glucose + Maltopentaose | cytosol | 2.4.1.25 | malQ [WP_013904328_1] | -
Maltodextrin glucosidase (maltotetraose) | H2O + Maltotetraose => D-Glucose + Maltotriose | cytosol | - | HMPREF0833_RS01865 [WP_013903451_1] or HMPREF0833_RS05695 [WP_013904121_1] or HMPREF0833_RS05700 [WP_013904122_1] | -
Amylomaltase (maltotriose) | Maltose + Maltotriose => D-Glucose + Maltotetraose | cytosol | 2.4.1.25 | malQ [WP_013904328_1] | -
Maltodextrin glucosidase (maltotriose) | H2O + Maltotriose => D-Glucose + Maltose | cytosol | 3.2.1.20 | HMPREF0833_RS01865 [WP_013903451_1] or HMPREF0833_RS05695 [WP_013904121_1] or HMPREF0833_RS05700 [WP_013904122_1] | -
UDPglucose 4-epimerase | UDPglucose <=> UDPgalactose | cytosol | 5.1.3.2 | galE [WP_013903381_1] or galE [WP_041818261_1] | -
Ketoinositol reductase | Myo-Inositol + Nicotinamide adenine dinucleotide phosphate <=> H+ + Nicotinamide adenine dinucleotide phosphate - reduced + 2-Inosose | cytosol | - | HMPREF0833_RS00545 [WP_013903241_1] | -
B-galactosidase | H2O + Lactose => D-Galactose + D-Glucose | cytosol | 3.2.1.23 | HMPREF0833_RS06670 [WP_013904286_1] | -
Methylmalonyl-CoA mutase | Succinyl-CoA => (R)-Methylmalonyl-CoA | cytosol | 5.4.99.2 | - | -
Methylmalonyl-CoA epimerase | (R)-Methylmalonyl-CoA <=> (S)-Methylmalonyl-CoA | cytosol | 5.1.99.1 | gloA2 [WP_013903945_1] | -
2-Oxobutanoate formate lyase | 2-Oxobutanoate + Coenzyme A => Formate + Propanoyl-CoA | cytosol | 2.3.1.54 | (pflA [WP_003017660_1] and pflB [WP_013904174_1]) or (HMPREF0833_RS08605 [WP_013904536_1] and HMPREF0833_RS08575 [WP_014712829_1]) | -
Phosphate acetyltransferase | Phosphate + Propanoyl-CoA => Coenzyme A + Propanoyl phosphate | cytosol | 2.3.1.8 | pta [WP_013903525_1] | -
Propionate kinase | ADP + Propanoyl phosphate <=> ATP + Propionate (n-C3:0) | cytosol | 2.7.2.15 | HMPREF0833_RS08335 [WP_013904491_1] | -
Acetate-CoA ligase (ADP-forming) | ATP + Coenzyme A + Propionate (n-C3:0) => ADP + Phosphate + Propanoyl-CoA | cytosol | 6.2.1.13 | - | -
Phosphofructokinase | ATP + D-Tagatose 6-phosphate => ADP + H+ + D-Tagatose 1,6-biphosphate | cytosol | 2.7.1.56 | pfkA [WP_013903351_1] or HMPREF0833_RS03475 [WP_013903729_1] | -
Tagatose-bisphosphate aldolase | D-Tagatose 1,6-biphosphate <=> Dihydroxyacetone phosphate + Glyceraldehyde 3-phosphate | cytosol | 4.1.2.40 | lacD [WP_013903728_1] | -
Rhamnulose-1-phosphate aldolase | L-Rhamnulose 1-phosphate <=> Dihydroxyacetone phosphate + L-Lactaldehyde | cytosol | 4.1.2.19 | rhaD [WP_013903625_1] | -
Lactaldehyde dehydrogenase | H2O + L-Lactaldehyde + Nicotinamide adenine dinucleotide => 2 H+ + L-Lactate + Nicotinamide adenine dinucleotide - reduced | cytosol | 1.2.1.22 | - | -
Phosphoglycolate phosphatase | 2-Phosphoglycolate + H2O => Glycolate + Phosphate | cytosol | 3.1.3.18 | HMPREF0833_RS06600 [WP_003002091_1] or HMPREF0833_RS03100 [WP_013903661_1] or HMPREF0833_RS07125 [WP_013904357_1] or HMPREF0833_RS07810 [WP_013904441_1] or HMPREF0833_RS03710 [WP_041818264_1] or HMPREF0833_RS04175 [WP_041818313_1] | -
Phosphomannomutase | D-Mannose 1-phosphate <=> D-Mannose 6-phosphate | cytosol | 5.4.2.8 | HMPREF0833_RS02330 [WP_013903528_1] | -
Mannose 6-phosphate phosphatase | H2O + D-Mannose 6-phosphate => D-Mannose + Phosphate | cytosol | - | HMPREF0833_RS03395 [WP_013903714_1] or HMPREF0833_RS05885 [WP_041818366_1] | -
Hexokinase (D-mannose:ATP) | ATP + D-Mannose => ADP + H+ + D-Mannose 6-phosphate | cytosol | 2.7.1.7 | - | -
Phosphopentomutase | Alpha-D-Ribose 1-phosphate <=> Alpha-D-Ribose 5-phosphate | cytosol | 5.4.2, 5.4.2.2, 5.4.2.7 | HMPREF0833_RS02060 [WP_013903488_1] | -
Ribose 5-phosphate phosphatase | H2O + Alpha-D-Ribose 5-phosphate => Phosphate + D-Ribose | cytosol | - | HMPREF0833_RS05885 [WP_041818366_1] | -
Ribokinase | ATP + D-Ribose => ADP + H+ + Alpha-D-Ribose 5-phosphate | cytosol | 2.7.1.15 | - | -
Phosphopentomutase 2 (deoxyribose) | 2-Deoxy-D-ribose 1-phosphate <=> 2-Deoxy-D-ribose 5-phosphate | cytosol | 5.4.2.7 | HMPREF0833_RS02060 [WP_013903488_1] | -
Deoxyribose-phosphate aldolase | 2-Deoxy-D-ribose 5-phosphate => Acetaldehyde + Glyceraldehyde 3-phosphate | cytosol | 4.1.2.4 | deoC [WP_013903696_1] | -
L-rhamnose isomerase | L-Rhamnose <=> L-Rhamnulose | cytosol | 5.3.1.14 | rhaA [WP_013903626_1] | -
Rhamnulokinase | ATP + L-Rhamnulose => ADP + H+ + L-Rhamnulose 1-phosphate | cytosol | 2.7.1.5 | - | -
Sucrose hydrolyzing enzyme | H2O + Sucrose => D-Fructose + D-Glucose | cytosol | 3.2.1.48 | HMPREF0833_RS00445 [WP_013903227_1] or HMPREF0833_RS05505 [WP_013904091_1] or HMPREF0833_RS05695 [WP_013904121_1] | -
Trehalose-6-phosphate hydrolase | H2O + Alpha,alpha'-Trehalose 6-phosphate => D-Glucose 6-phosphate + D-Glucose | cytosol | 3.2.1.93 | treC [WP_013903971_1] | -

Genes: HMPREF0833_RS00730, HMPREF0833_RS01730, HMPREF0833_RS07670, nagA, WP_013903634.1, malQ, HMPREF0833_RS07640, HMPREF0833_RS02655, hprK, mutS, arcA, deoC, HMPREF0833_RS05885, HMPREF0833_RS00445, HMPREF0833_RS05505, pfkB, HMPREF0833_RS00985, HMPREF0833_RS07575, WP_041818484.1, HMPREF0833_RS05700, HMPREF0833_RS03725, HMPREF0833_RS08615, glpK, scrK, HMPREF0833_RS08170, HMPREF0833_RS00545, HMPREF0833_RS06670, manA, HMPREF0833_RS01865, HMPREF0833_RS05695, glgP, gloA2, HMPREF0833_RS03395, pflA, pflB, HMPREF0833_RS08605, HMPREF0833_RS08575, pfkA, HMPREF0833_RS03475, HMPREF0833_RS06600, HMPREF0833_RS03100, HMPREF0833_RS07125, HMPREF0833_RS07810, HMPREF0833_RS03710, HMPREF0833_RS04175, glmM, HMPREF0833_RS02330, HMPREF0833_RS08335, HMPREF0833_RS02060, pta, rhaA, rhaD, lacD, treC, galE

Subsystem: Alternate Carbon Metabolism